A KEGG organism pathway
Organism: Pseudonocardia sp. AL041005-10 (Prokaryotes > Bacteria > Actinomycetota > Pseudonocardia)
The steps and any description are KEGG's general ones. This genome's genes are matched to them by orthology.

Reaction sequence 1
1) Pyruvate + Thiamin diphosphate => 2-(alpha-Hydroxyethyl)thiamine diphosphate. Pyruvate + Thiamin diphosphate <=> 2-(alpha-Hydroxyethyl)thiamine diphosphate + CO2 (R00014, EC 1.2.4.1). Catalysed by pyruvate dehydrogenase E1 component: WY02_06335.
2) 2-(alpha-Hydroxyethyl)thiamine diphosphate + Enzyme N6-(lipoyl)lysine <=> [Dihydrolipoyllysine-residue acetyltransferase] S-acetyldihydrolipoyllysine + Thiamin diphosphate (R03270, EC 1.2.4.1). Catalysed by pyruvate dehydrogenase E1 component: WY02_06335.
3) [Dihydrolipoyllysine-residue acetyltransferase] S-acetyldihydrolipoyllysine => Acetyl-CoA + Enzyme N6-(dihydrolipoyl)lysine. Acetyl-CoA + Enzyme N6-(dihydrolipoyl)lysine <=> CoA + [Dihydrolipoyllysine-residue acetyltransferase] S-acetyldihydrolipoyllysine (R02569, EC 2.3.1.12). Catalysed by pyruvate dehydrogenase E2 component (dihydrolipoyllysine-residue acetyltransferase): WY02_05975.
- Alternative to steps 1-3: Pyruvate => Acetyl-CoA. Pyruvate + CoA + NAD+ <=> Acetyl-CoA + CO2 + NADH + H+ (R00209, EC 1.2.1.104). Catalysed by pyruvate dehydrogenase E1 component: WY02_06335; dihydrolipoyl dehydrogenase: WY02_02545, WY02_05970; pyruvate dehydrogenase E2 component (dihydrolipoyllysine-residue acetyltransferase): WY02_05975.
4) Enzyme N6-(dihydrolipoyl)lysine <=> Enzyme N6-(lipoyl)lysine. Enzyme N6-(dihydrolipoyl)lysine + NAD+ <=> Enzyme N6-(lipoyl)lysine + NADH + H+ (R07618, EC 1.8.1.4). Catalysed by dihydrolipoyl dehydrogenase: WY02_02545, WY02_05970.

Reaction sequence 2 (genes listed for only part of it)
1) Octanoyl-[acp] => [Lipoyl-carrier protein E2]-N6-octanoyl-L-lysine. Reaction R12427. No gene is listed for this step.
2) [Lipoyl-carrier protein E2]-N6-octanoyl-L-lysine => Enzyme N6-(dihydrolipoyl)lysine. [Lipoyl-carrier protein E2]-N6-octanoyl-L-lysine + [Fe-S] cluster scaffold protein carrying a [4Fe-4S]2+ cluster + 2 S-Adenosyl-L-methionine + 2 Reduced [2Fe-2S] ferredoxin + 8 H+ <=> Enzyme N6-(dihydrolipoyl)lysine + [Fe-S] cluster scaffold protein + 2 Hydrogen sulfide + 4 Fe2+ + 2 L-Methionine + 2 5'-Deoxyadenosine + 2 Oxidized [2Fe-2S] ferredoxin (R12423, EC 2.8.1.8). Catalysed by lipoyl synthase: WY02_06005.
3) From the substrate of step 1: Octanoyl-[acp] => [Glycine cleavage system H]-N6-octanoyl-L-lysine. Reaction R12428. No gene is listed for this step.
4) [Glycine cleavage system H]-N6-octanoyl-L-lysine => Dihydrolipoylprotein. [Glycine cleavage system H]-N6-octanoyl-L-lysine + [Fe-S] cluster scaffold protein carrying a [4Fe-4S]2+ cluster + 2 S-Adenosyl-L-methionine + 2 Reduced [2Fe-2S] ferredoxin + 8 H+ <=> Dihydrolipoylprotein + [Fe-S] cluster scaffold protein + 2 Hydrogen sulfide + 4 Fe2+ + 2 L-Methionine + 2 5'-Deoxyadenosine + 2 Oxidized [2Fe-2S] ferredoxin (R12424, EC 2.8.1.8). Catalysed by lipoyl synthase: WY02_06005.

Further reactions
- Dihydrolipoylprotein <=> Lipoylprotein. Dihydrolipoylprotein + NAD+ <=> Lipoylprotein + NADH + H+ (R03815, EC 1.8.1.4). Catalysed by dihydrolipoyl dehydrogenase: WY02_02545, WY02_05970.
- Links Enzyme N6-(dihydrolipoyl)lysine + 2-Methylpropanoyl-CoA and [Dihydrolipoyllysine-residue (2-methylpropanoyl)transferase] S-(2-methylpropanoyl)dihydrolipoyllysine. 2-Methylpropanoyl-CoA + Enzyme N6-(dihydrolipoyl)lysine <=> CoA + [Dihydrolipoyllysine-residue (2-methylpropanoyl)transferase] S-(2-methylpropanoyl)dihydrolipoyllysine (R02662, EC 2.3.1.168). Catalysed by 2-oxoisovalerate dehydrogenase E2 component (dihydrolipoyl transacylase): WY02_15965, WY02_08815.
- Links Enzyme N6-(dihydrolipoyl)lysine + (S)-2-Methylbutanoyl-CoA and [Dihydrolipoyllysine-residue (2-methylpropanoyl)transferase] S-(2-methylbutanoyl)dihydrolipoyllysine. (S)-2-Methylbutanoyl-CoA + Enzyme N6-(dihydrolipoyl)lysine <=> CoA + [Dihydrolipoyllysine-residue (2-methylpropanoyl)transferase] S-(2-methylbutanoyl)dihydrolipoyllysine (R03174, EC 2.3.1.168). Catalysed by 2-oxoisovalerate dehydrogenase E2 component (dihydrolipoyl transacylase): WY02_15965, WY02_08815.
- Links Enzyme N6-(dihydrolipoyl)lysine + 3-Methylbutanoyl-CoA and [Dihydrolipoyllysine-residue (2-methylpropanoyl)transferase] S-(3-methylbutanoyl)dihydrolipoyllysine. 3-Methylbutanoyl-CoA + Enzyme N6-(dihydrolipoyl)lysine <=> CoA + [Dihydrolipoyllysine-residue (2-methylpropanoyl)transferase] S-(3-methylbutanoyl)dihydrolipoyllysine (R04097, EC 2.3.1.168). Catalysed by 2-oxoisovalerate dehydrogenase E2 component (dihydrolipoyl transacylase): WY02_15965, WY02_08815.
- Links Thiamin diphosphate + 3-Methyl-2-oxobutanoic acid and 2-Methyl-1-hydroxypropyl-ThPP. 3-Methyl-2-oxobutanoic acid + Thiamin diphosphate <=> 2-Methyl-1-hydroxypropyl-ThPP + CO2 (R07599, EC 1.2.4.4). Catalysed by 2-oxoisovalerate dehydrogenase E1 component subunit alpha: WY02_08825, WY02_15975; 2-oxoisovalerate dehydrogenase E1 component subunit beta: WY02_08820, WY02_15970.
- Links 2-Methyl-1-hydroxypropyl-ThPP + Enzyme N6-(lipoyl)lysine and Thiamin diphosphate + [Dihydrolipoyllysine-residue (2-methylpropanoyl)transferase] S-(2-methylpropanoyl)dihydrolipoyllysine. 2-Methyl-1-hydroxypropyl-ThPP + Enzyme N6-(lipoyl)lysine <=> [Dihydrolipoyllysine-residue (2-methylpropanoyl)transferase] S-(2-methylpropanoyl)dihydrolipoyllysine + Thiamin diphosphate (R07600, EC 1.2.4.4). Catalysed by 2-oxoisovalerate dehydrogenase E1 component subunit alpha: WY02_08825, WY02_15975; 2-oxoisovalerate dehydrogenase E1 component subunit beta: WY02_08820, WY02_15970.
- Links Thiamin diphosphate + 4-Methyl-2-oxopentanoate and 3-Methyl-1-hydroxybutyl-ThPP. 4-Methyl-2-oxopentanoate + Thiamin diphosphate <=> 3-Methyl-1-hydroxybutyl-ThPP + CO2 (R07601, EC 1.2.4.4). Catalysed by 2-oxoisovalerate dehydrogenase E1 component subunit alpha: WY02_08825, WY02_15975; 2-oxoisovalerate dehydrogenase E1 component subunit beta: WY02_08820, WY02_15970.
- Links 3-Methyl-1-hydroxybutyl-ThPP + Enzyme N6-(lipoyl)lysine and Thiamin diphosphate + [Dihydrolipoyllysine-residue (2-methylpropanoyl)transferase] S-(3-methylbutanoyl)dihydrolipoyllysine. 3-Methyl-1-hydroxybutyl-ThPP + Enzyme N6-(lipoyl)lysine <=> [Dihydrolipoyllysine-residue (2-methylpropanoyl)transferase] S-(3-methylbutanoyl)dihydrolipoyllysine + Thiamin diphosphate (R07602, EC 1.2.4.4). Catalysed by 2-oxoisovalerate dehydrogenase E1 component subunit alpha: WY02_08825, WY02_15975; 2-oxoisovalerate dehydrogenase E1 component subunit beta: WY02_08820, WY02_15970.
- Links Thiamin diphosphate + (S)-3-Methyl-2-oxopentanoic acid and 2-Methyl-1-hydroxybutyl-ThPP. (S)-3-Methyl-2-oxopentanoic acid + Thiamin diphosphate <=> 2-Methyl-1-hydroxybutyl-ThPP + CO2 (R07603, EC 1.2.4.4). Catalysed by 2-oxoisovalerate dehydrogenase E1 component subunit alpha: WY02_08825, WY02_15975; 2-oxoisovalerate dehydrogenase E1 component subunit beta: WY02_08820, WY02_15970.
- Links 2-Methyl-1-hydroxybutyl-ThPP + Enzyme N6-(lipoyl)lysine and Thiamin diphosphate + [Dihydrolipoyllysine-residue (2-methylpropanoyl)transferase] S-(2-methylbutanoyl)dihydrolipoyllysine. 2-Methyl-1-hydroxybutyl-ThPP + Enzyme N6-(lipoyl)lysine <=> [Dihydrolipoyllysine-residue (2-methylpropanoyl)transferase] S-(2-methylbutanoyl)dihydrolipoyllysine + Thiamin diphosphate (R07604, EC 1.2.4.4). Catalysed by 2-oxoisovalerate dehydrogenase E1 component subunit alpha: WY02_08825, WY02_15975; 2-oxoisovalerate dehydrogenase E1 component subunit beta: WY02_08820, WY02_15970.

Other genes on the map
- WY02_01990: hypothetical protein [K02437]

The pathway described above: Lipoic acid metabolism - Pseudonocardia sp. AL041005-10
KEGG pathway psea00785
Class: Metabolism > Metabolism of cofactors and vitamins

Modules complete in this genome
- Pyruvate oxidation, pyruvate => acetyl-CoA (M00307)
